# De Novo Triacylglycerol Biosynthesis TG(14:1(9Z)/20:4(8Z,11Z,14Z,17Z)/20:4(8Z,11Z,14Z,17Z)) (SMP0088690, PW089709)

Organism: Rattus norvegicus
Category: Metabolic

## Description
A triglyceride (TG, triacylglycerol, TAG, or triacylglyceride) is an ester derived from glycerol and three fatty acids. Triglycerides are the main constituents of body fat in humans and other animals, as well as vegetable fat. They are also present in the blood to enable the bidirectional transference of adipose fat and blood glucose from the liver, and are a major component of human skin oils (Wikipedia). De novo biosynthesis of triglycerides is also known as the phosphatidic acid pathway, and it is mainly associated with the liver and adipose tissue. All membrane-localized enzymes are coloured dark green in the image. First, dihydroxyacetone phosphate (or glycerone phosphate) from glycolysis is used by the cytosolic enzyme glycerol-3-phosphate dehydrogenase [NAD(+)] to synthesize sn-glycerol 3-phosphate. Second, the mitochondrial outer membrane enzyme glycerol-3-phosphate acyltransferase esterifies an acyl-group to the sn-1 position of sn-glycerol 3-phosphate to form 1-acyl-sn-glycerol 3-phosphate (lysophosphatidic acid or LPA). The next three steps are localized to the endoplasmic reticulum membrane. The enzyme 1-acyl-sn-glycerol-3-phosphate acyltransferase converts LPA into phosphatidic acid (1,2-diacyl-sn-glycerol 3-phosphate) by esterifying an acyl-group to the sn-2 position of the glycerol backbone. Next, magnesium-dependent phosphatidate phosphatase catalyzes the conversion of phosphatidic acid into diacylglycerol. Last, the enzyme diacylglycerol O-acyltransferase synthesizes triacylglycerol from diacylglycerol and a fatty acyl-CoA.

## Proteins
Glycerol-3-phosphate dehydrogenase [NAD(+)] (Gpd1l, D3ZAP9); Glycerol-3-phosphate acyltransferase 2, mitochondrial (Gpat2, D3ZI76); 1-acylglycerol-3-phosphate O-acyltransferase 1; Lipin 2; Diacylglycerol O-acyltransferase 1 (Dgat1, Q9ERM3)

## Metabolites
Coenzyme A; DG(14:1(9Z)/20:4(8Z,11Z,14Z,17Z)/0:0); Dihydroxyacetone phosphate; Eicosatetraenoyl-CoA; Glycerol 3-phosphate; Hydrogen Ion; LPA(14:1(9Z)/0:0); Myristoleoyl-CoA; NAD; NADH; PA(14:1(9Z)/20:4(8Z,11Z,14Z,17Z)); Phosphate; TG(14:1(9Z)/20:4(8Z,11Z,14Z,17Z)/20:4(8Z,11Z,14Z,17Z)); Water

## Reactions and transport
1. NADH + Dihydroxyacetone phosphate + Hydrogen Ion => NAD + Glycerol 3-phosphate; enzyme: Glycerol-3-phosphate dehydrogenase [NAD(+)], cytoplasmic (Gpd1l)
2. Myristoleoyl-CoA + Glycerol 3-phosphate => Coenzyme A + LPA(14:1(9Z)/0:0); enzyme: Glycerol-3-phosphate acyltransferase 2, mitochondrial (Gpat2)
3. Transport: LPA(14:1(9Z)/0:0) [Mitochondrial Outer Membrane] => LPA(14:1(9Z)/0:0) [Endoplasmic Reticulum Membrane]
4. LPA(14:1(9Z)/0:0) + Eicosatetraenoyl-CoA => Coenzyme A + PA(14:1(9Z)/20:4(8Z,11Z,14Z,17Z)); enzyme: 1-acylglycerol-3-phosphate O-acyltransferase 1
5. Water + PA(14:1(9Z)/20:4(8Z,11Z,14Z,17Z)) => DG(14:1(9Z)/20:4(8Z,11Z,14Z,17Z)/0:0) + Phosphate; enzyme: Lipin 2
6. DG(14:1(9Z)/20:4(8Z,11Z,14Z,17Z)/0:0) + Eicosatetraenoyl-CoA => Coenzyme A + TG(14:1(9Z)/20:4(8Z,11Z,14Z,17Z)/20:4(8Z,11Z,14Z,17Z)); enzyme: Diacylglycerol O-acyltransferase (Dgat1)

## Linked pathways
Glycolysis via Dihydroxyacetone phosphate